A KEGG organism pathway
Organism: Escherichia coli O6:K2:H1 CFT073 (UPEC) (Prokaryotes > Bacteria > Enterobacteria > Escherichia)
The steps and any description are KEGG's general ones. This genome's genes are matched to them by orthology.

Reactions:
- Chorismate <=> Isochorismate (R01717, EC 5.4.4.2). Catalysed by isochorismate synthase: entC (c0680); menaquinone-specific isochorismate synthase: menF (c2809).
- Isochorismate => (2S,3S)-2,3-Dihydro-2,3-dihydroxybenzoate. Isochorismate + H2O <=> (2S,3S)-2,3-Dihydro-2,3-dihydroxybenzoate + Pyruvate (R03037, EC 3.3.2.1). Catalysed by bifunctional isochorismate lyase / aryl carrier protein: entB (c0682).
- (2S,3S)-2,3-Dihydro-2,3-dihydroxybenzoate => 2,3-Dihydroxybenzoate. (2S,3S)-2,3-Dihydro-2,3-dihydroxybenzoate + NAD+ <=> 2,3-Dihydroxybenzoate + NADH + H+ (R01505, EC 1.3.1.28). Catalysed by 2,3-dihydro-2,3-dihydroxybenzoate dehydrogenase: entA (c0683).
- 2,3-Dihydroxybenzoate => Enterochelin. 6 ATP + 3 2,3-Dihydroxybenzoate + 3 L-Serine <=> Enterochelin + 6 AMP + 6 Diphosphate (R07644, EC 6.3.2.14). Catalysed by bifunctional isochorismate lyase / aryl carrier protein: entB; enterobactin synthetase component D / holo-[acyl-carrier protein] synthase: entD (c0668); 2,3-dihydroxybenzoate---[aryl-carrier protein] ligase: entE (c0681); L-serine---[L-seryl-carrier protein] ligase: entF (c0673).
- Isochorismate => Salicylate. Isochorismate <=> Salicylate + Pyruvate (R06602, EC 4.2.99.21). Catalysed by salicylate synthetase: c2419.

Other genes on the map:
- ybdB (c0684): Hypothetical protein ybdB [K24147]
- c2433: Enterobactin synthetase component E [K04783; EC 6.3.2.-]
- c2424: Putative peptide synthetase [K04784]
- c2426: Putative peptide synthetase [K04784]
- c2430: Hypothetical protein [K04785]
- c2427: Putative peptide/polyketide synthetase protein [K04786]
- c2428: Hypothetical protein [K04786]
- c2429: Hypothetical protein [K04786]

This pathway is Biosynthesis of siderophore group nonribosomal peptides - Escherichia coli O6:K2:H1 CFT073 (UPEC).
KEGG pathway ecc01053
Class: Metabolism > Metabolism of terpenoids and polyketides
